One subsystem of AGORA2 Klebsiella pneumoniae hvKP1, a genome-scale metabolic model of Klebsiella pneumoniae hvKP1, version 2.01: 30 reactions and 30 genes.
Reactions are grouped by the subsystem they have in other AGORA2 strains.

1. 3-deoxy-D-manno-octulosonic-acid 8-phosphate synthease, reversible, EC 2.5.1.55
   D-Arabinose 5-phosphate + H2O + Phosphoenolpyruvate <-> 3-Deoxy-D-manno-octulosonate 8-phosphate + phosphate  (cytoplasm)
   Genes: G057_RS00660

2. 3-deoxy-manno-octulosonate-8-phosphatase, EC 3.1.3.45
   H2O + 3-Deoxy-D-manno-octulosonate 8-phosphate -> 3-Deoxy-D-manno-2-octulosonate + phosphate  (cytoplasm)
   Genes: G057_RS15260 or WP_002918405.1

3. 3-deoxy-manno-octulosonate cytidylyltransferase, EC 2.7.7.38
   CTP + 3-Deoxy-D-manno-2-octulosonate -> CMP-3-deoxy-D-manno-octulosonate + Diphosphate  (cytoplasm)
   Genes: WP_004191127.1 or G057_RS17870 or G057_RS12005 or WP_002889318.1

4. 3-deoxy-D-manno-octulosonic acid transferase, EC 2.4.99.13
   CMP-3-deoxy-D-manno-octulosonate + KDO-lipid IV(A) <-> CMP + H+ + KDO(2)-lipid IV(A)  (cytoplasm)

5. Endotoxin Synthesis (lauroyl transferase), EC 2.3.1.-
   Dodecanoyl-ACP (n-C12:0ACP) + KDO(2)-lipid IV(A) -> acyl carrier protein + KDO(2)-lipid IV(A) with laurate  (cytoplasm)
   Genes: WP_002892400.1 or WP_004214305.1 or G057_RS11680 or G057_RS04155 or G057_RS18700 or G057_RS09910

6. Endotoxin Synthesis (myristoyl transferase), EC 2.3.1.-
   KDO(2)-lipid IV(A) with laurate + Myristoyl-ACP (n-C14:0ACP) -> acyl carrier protein + KDO(2)-lipid (A)  (cytoplasm)
   Genes: WP_004175421.1

7. heptosyltransferase I (LPS core synthesis), EC 2.4.1.-
   ADP-L-glycero-D-manno-heptose + KDO(2)-lipid (A) -> ADP + H+ + heptosyl-kdo2-lipidA  (cytoplasm)
   Genes: G057_RS20300

8. heptosyltransferase II (LPS core synthesis), EC 2.4.1.-
   ADP-L-glycero-D-manno-heptose + heptosyl-kdo2-lipidA -> ADP + H+ + heptosyl-heptosyl-kdo2-lipidA  (cytoplasm)
   Genes: G057_RS20305

9. LPS heptose kinase I (LPS core synthesis), EC 2.7.1.166
   ATP + heptosyl-heptosyl-kdo2-lipidA -> ADP + H+ + phospho-heptosyl-heptosyl-kdo2-lipidA  (cytoplasm)

10. heptosyltransferase III (LPS core synthesis), EC 2.4.1.-
   ADP-L-glycero-D-manno-heptose + phospho-heptosyl-heptosyl-kdo2-lipidA -> ADP + H+ + heptosyl-phospho-heptosyl-heptosyl-kdo2-lipidA  (cytoplasm)
   Genes: G057_RS20275

11. LPS heptose kinase II (LPS core synthesis), EC 2.7.1.167
   ATP + heptosyl-phospho-heptosyl-heptosyl-kdo2-lipidA -> ADP + H+ + phospho-heptosyl-phospho-heptosyl-heptosyl-kdo2-lipidA  (cytoplasm)

12. 3-deoxy-D-manno-octulosonic acid transferase III (LPS core biosynthesis), EC 2.4.99.12
   CMP-3-deoxy-D-manno-octulosonate + phospho-heptosyl-phospho-heptosyl-heptosyl-kdo2-lipidA -> CMP + H+ + kdo-phospho-heptosyl-phospho-heptosyl-heptosyl-kdo2-lipidA  (cytoplasm)
   Genes: G057_RS20295

13. rhamnosyltransferase I (LPS core biosynthesis), EC 2.4.1.-
   dTDP-L-rhamnose + kdo-phospho-heptosyl-phospho-heptosyl-heptosyl-kdo2-lipidA -> dTDP + H+ + inner core oligosaccharide lipid A (E coli)  (cytoplasm)

14. glucosyltransferase I (LPS core synthesis), EC 2.4.1.-
   inner core oligosaccharide lipid A (E coli) + UDPglucose -> glucosyl-inner core oligosaccharide lipid A + H+ + UDP  (cytoplasm)
   Genes: G057_RS20270

15. galactosyltransferase I (LPS core synthesis), EC 2.4.1.-
   glucosyl-inner core oligosaccharide lipid A + UDPglucose -> galactosyl-glucosyl-inner core oligosaccharide lipid A + H+ + UDP  (cytoplasm)

16. glucosyltransferase II (LPS core synthesis), EC 2.4.1.-
   galactosyl-glucosyl-inner core oligosaccharide lipid A + UDPglucose -> glucosyl-galactosyl-glucosyl-inner core oligosaccharide lipid A + H+ + UDP  (cytoplasm)

17. glucosyltransferase III (LPS core synthesis), EC 2.4.1.-
   glucosyl-galactosyl-glucosyl-inner core oligosaccharide lipid A + UDPglucose -> glucosyl-glucosyl-galactosyl-glucosyl-inner core oligosaccharide lipid A + H+ + UDP  (cytoplasm)

18. heptosyltransferase IV (LPS core synthesis), EC 2.4.1.56
   ADP-L-glycero-D-manno-heptose + glucosyl-glucosyl-galactosyl-glucosyl-inner core oligosaccharide lipid A -> ADP + core oligosaccharide lipid A + H+  (cytoplasm)

19. 3-deoxy-D-manno-octulosonic acid transferase, EC 2.4.99.12
   CMP-3-deoxy-D-manno-octulosonate + 2,3,23-Tetrakis(beta-hydroxymyristoyl)-D-glucosaminyl-1,6-beta-D-glucosamine 1,4-bisphosphate -> CMP + H+ + KDO-lipid IV(A)  (cytoplasm)

20. sedoheptulose 7-phosphate isomerase (reversible), EC 5.3.1.-
   Sedoheptulose 7-phosphate <-> D-Glycero-D-manno-heptose 7-phosphate  (cytoplasm)

21. D-glycero-D-manno-heptose 7-phosphate kinase, EC 2.7.1.167, 2.7.7.70
   ATP + D-Glycero-D-manno-heptose 7-phosphate -> ADP + D-Glycero-D-manno-heptose 1,7-bisphosphate + H+  (cytoplasm)

22. D-glycero-D-manno-heptose 1,7-bisphosphate phosphatase, EC 3.1.3.82, 3.1.3.83
   D-Glycero-D-manno-heptose 1,7-bisphosphate + H2O -> D-Glycero-D-manno-heptose 1-phosphate + phosphate  (cytoplasm)
   Genes: G057_RS11875 or WP_002911505.1

23. D-glycero-D-manno-hepose 1-phosphate adenyltransferase, EC 2.7.1.167, 2.7.7.70
   ATP + D-Glycero-D-manno-heptose 1-phosphate + H+ -> ADP-D-glycero-D-manno-heptose + Diphosphate  (cytoplasm)

24. ADP-D-glycero-D-manno-heptose epimerase, EC 5.1.3.20
   ADP-D-glycero-D-manno-heptose -> ADP-L-glycero-D-manno-heptose  (cytoplasm)
   Genes: G057_RS20310

25. dTDP-4-dehydrorhamnose reductase, reversible, EC 1.1.1.133
   dTDP-4-dehydro-6-deoxy-L-mannose(2-) + H+ + NADPH <-> dTDP-L-rhamnose + NADP+  (cytoplasm)

26. UDP-3-O-acetylglucosamine deacetylase, EC 3.5.1.108
   H2O + UDP-3-O-(3-hydroxytetradecanoyl)-N-acetylglucosamine -> Acetate + UDP-3-O-(3-hydroxytetradecanoyl)-D-glucosamine  (cytoplasm)
   Genes: WP_002888632.1 or G057_RS16275

27. UDP-3-O-(3-hydroxymyristoyl)glucosamine acyltransferase, EC 2.3.1.191
   (R)-3-Hydroxytetradecanoyl-[acyl-carrier protein] + UDP-3-O-(3-hydroxytetradecanoyl)-D-glucosamine -> acyl carrier protein + H+ + UDP-2,3-bis(3-hydroxytetradecanoyl)glucosamine  (cytoplasm)
   Genes: G057_RS11985

28. Lipid A disaccaride synthase, EC 2.4.1.182
   2,3-Bis(3-hydroxytetradecanoyl)-beta-D-glucosaminyl 1-phosphate + UDP-2,3-bis(3-hydroxytetradecanoyl)glucosamine -> H+ + Lipid A Disaccharide + UDP  (cytoplasm)
   Genes: WP_002889374.1 or G057_RS11970

29. Tetraacyldisaccharide 4kinase, EC 2.7.1.130
   ATP + Lipid A Disaccharide -> ADP + H+ + 2,3,23-Tetrakis(beta-hydroxymyristoyl)-D-glucosaminyl-1,6-beta-D-glucosamine 1,4-bisphosphate  (cytoplasm)
   Genes: WP_002898174.1 or G057_RS17855

30. UDP-sugar hydrolase, EC 3.6.1.45
   H2O + UDP-2,3-bis(3-hydroxytetradecanoyl)glucosamine -> 2 H+ + 2,3-Bis(3-hydroxytetradecanoyl)-beta-D-glucosaminyl 1-phosphate + UMP  (cytoplasm)
   Genes: G057_RS18615

Genes: G057_RS20310, WP_002892400.1, WP_004214305.1, G057_RS11680, G057_RS04155, G057_RS18700, G057_RS09910, WP_004175421.1, G057_RS20270, G057_RS11875, WP_002911505.1, G057_RS20300, G057_RS20305, G057_RS20275, WP_004191127.1, G057_RS17870, G057_RS12005, WP_002889318.1, G057_RS15260, WP_002918405.1, G057_RS00660, WP_002889374.1, G057_RS11970, G057_RS20295, WP_002898174.1, G057_RS17855, G057_RS11985, WP_002888632.1, G057_RS16275, G057_RS18615

Subsystem: Lipopolysaccharide biosynthesis